24_shewanella_putrefaciens_gca_900457125 (hariszaf/metabolic_toy_model): Glycolysis / Gluconeogenesis
Organism: an organism or community that the file does not name
18 reactions and 28 genes.
The model file names no subsystems; reactions are grouped by the subsystem or pathway that their identifiers have in BiGG, VMH, KEGG or MetaCyc, so a group may be only a fragment of its pathway.

1. ATP:oxaloacetate carboxy-lyase (transphosphorylating;phosphoenolpyruvate-forming) (rxn00247_c0), EC 4.1.1.49
   ATP + Oxaloacetate → ADP + CO2 + Phosphoenolpyruvate  (cytosol)
   Genes: ENSB:Ro0q8dGeCCh908x

2. 2-phospho-D-glycerate hydro-lyase (phosphoenolpyruvate-forming) (rxn00459_c0), EC 4.2.1.11
   2-Phospho-D-glycerate ⇌ H2O + Phosphoenolpyruvate  (cytosol)
   Genes: ENSB:XnREduP6FVJeObg

3. ATP:pyruvate 2-O-phosphotransferase (rxn00148_c0), EC 2.7.1.40
   ATP + Pyruvate → ADP + Phosphoenolpyruvate + H+  (cytosol)
   Genes: ENSB:U_0oTVWakOpDtKT

4. beta-D-Glucose 6-phosphate ketol-isomerase (rxn02380_c0), EC 5.3.1.9
   beta-D-Glucose 6-phosphate ⇌ D-fructose-6-phosphate  (cytosol)
   Genes: ENSB:HDX1r6nSj4GeXns

5. 2-Phospho-D-glycerate 2,3-phosphomutase (rxn01106_c0), EC 5.4.2.1, 5.4.2.11, 5.4.2.12
   2-Phospho-D-glycerate ⇌ 3-Phosphoglycerate  (cytosol)
   Genes: ENSB:7XxxMFMwU52pBmH

6. ATP:3-phospho-D-glycerate 1-phosphotransferase (rxn01100_c0), EC 2.7.2.3
   ATP + 3-Phosphoglycerate ⇌ ADP + 1,3-Bisphospho-D-glycerate  (cytosol)
   Genes: ENSB:7J9bVh37zIYOdYl

7. D-Glyceraldehyde-3-phosphate:NAD+ oxidoreductase(phosphorylating) (rxn00781_c0), EC 1.2.1.12, 1.2.1.59
   NAD + Phosphate + Glyceraldehyde3-phosphate ⇌ NADH + H+ + 1,3-Bisphospho-D-glycerate  (cytosol)
   Genes: ENSB:3AvGF2ncoy7E7Sn or ENSB:WR42NjmFaYtUUmg

8. D-Glyceraldehyde-3-phosphate:NADP+ oxidoreductase(phosphorylating) (rxn00782_c0), EC 1.2.1.13, 1.2.1.59
   NADPH + H+ + 1,3-Bisphospho-D-glycerate → NADP + Phosphate + Glyceraldehyde3-phosphate  (cytosol)
   Genes: ENSB:SPC0blqEGLsBCFZ

9. D-glyceraldehyde-3-phosphate aldose-ketose-isomerase (rxn00747_c0), EC 5.3.1.1
   Glyceraldehyde3-phosphate ⇌ Glycerone-phosphate  (cytosol)
   Genes: ENSB:oO-J-0YYKXj-J57

10. Ethanol:NAD+ oxidoreductase (rxn00543_c0), EC 1.1.1.1, 1.1.1.71
   NAD + Ethanol ⇌ NADH + H+ + Acetaldehyde  (cytosol)
   Genes: ENSB:Nu8ALPcqr4QpExw or ENSB:V24q-GYNXKSL8rU or ENSB:pgMejgZC7q24NHD or ENSB:KBcRV66aXBQQxcG

11. Acetaldehyde:NAD+ oxidoreductase (rxn00506_c0), EC 1.2.1.3, 1.2.1.5
   H2O + NAD + Acetaldehyde → NADH + Acetate + 2 H+  (cytosol)
   Genes: ENSB:8gkyji7UEpqp3Ts or ENSB:rEQuIqPFQVuJZAQ or ENSB:CsUGuVeA75_R5Bk

12. Acetate:CoA ligase (AMP-forming) (rxn00175_c0), EC 6.2.1.1
   ATP + CoA + Acetate → PPi + AMP + Acetyl-CoA + H+  (cytosol)
   Genes: ENSB:rzlNYeeE8UT-arZ

13. acetyl-CoA:enzyme N6-(dihydrolipoyl)lysine S-acetyltransferase (rxn01871_c0), EC 2.3.1.12
   Acetyl-CoA + Dihydrolipoamide ⇌ CoA + S-Acetyldihydrolipoamide  (cytosol)
   Genes: ENSB:cMgstOVCNuDZ-AP

14. 2-(alpha-Hydroxyethyl)thiamine diphosphate:lipoamide (rxn02342_c0), EC 1.2.4.1
   Lipoamide + 2-Hydroxyethyl-ThPP ⇌ TPP + S-Acetyldihydrolipoamide  (cytosol)
   Genes: ENSB:he9KD-en3ITuyxY

15. pyruvate:thiamin diphosphate acetaldehydetransferase (decarboxylating) (rxn00011_c0), EC 1.2.4.1, 2.2.1.6, 4.1.1.1
   Pyruvate + TPP + H+ → CO2 + 2-Hydroxyethyl-ThPP  (cytosol)
   Genes: ((ENSB:fVoMF6XsjQmMiM5 or ENSB:xXo0iupy9KgGWIp) and (ENSB:8DjvCC9R-PbWTvJ or ENSB:CndhFsajASMharp)) or ENSB:he9KD-en3ITuyxY

16. Acetaldehyde:NADP+ oxidoreductase (rxn00507_c0), EC 1.2.1.3, 1.2.1.4, 1.2.1.5
   H2O + NADP + Acetaldehyde ⇌ NADPH + Acetate + 2 H+  (cytosol)
   Genes: ENSB:4U0vg9OH6Em3GCa or ENSB:li4SCcOBaUmmudw

17. alpha-D-Glucose 1-phosphate 1,6-phosphomutase (rxn00704_c0), EC 5.4.2.2, 5.4.2.5
   Glucose-1-phosphate ⇌ D-glucose-6-phosphate  (cytosol)
   Genes: ENSB:CL8QQK-DMGfoDBB

18. D-glucose 1-epimerase (rxn01171_c0), EC 5.1.3.3
   D-Glucose ⇌ beta-D-Glucose  (cytosol)
   Genes: ENSB:-Y67k5Rx7THT-yq

Genes: ENSB:Ro0q8dGeCCh908x, ENSB:he9KD-en3ITuyxY, ENSB:U_0oTVWakOpDtKT, ENSB:3AvGF2ncoy7E7Sn, ENSB:WR42NjmFaYtUUmg, ENSB:8gkyji7UEpqp3Ts, ENSB:rEQuIqPFQVuJZAQ, ENSB:CsUGuVeA75_R5Bk, ENSB:HDX1r6nSj4GeXns, ENSB:oO-J-0YYKXj-J57, ENSB:cMgstOVCNuDZ-AP, ENSB:7J9bVh37zIYOdYl, ENSB:7XxxMFMwU52pBmH, ENSB:Nu8ALPcqr4QpExw, ENSB:V24q-GYNXKSL8rU, ENSB:pgMejgZC7q24NHD, ENSB:KBcRV66aXBQQxcG, ENSB:fVoMF6XsjQmMiM5, ENSB:xXo0iupy9KgGWIp, ENSB:8DjvCC9R-PbWTvJ, ENSB:CndhFsajASMharp, ENSB:XnREduP6FVJeObg, ENSB:rzlNYeeE8UT-arZ, ENSB:SPC0blqEGLsBCFZ, ENSB:CL8QQK-DMGfoDBB, ENSB:4U0vg9OH6Em3GCa, ENSB:li4SCcOBaUmmudw, ENSB:-Y67k5Rx7THT-yq